Exchange/demand reaction in Enterococcus faecium LCT EF128
Subsystem of AGORA2 Enterococcus faecium LCT EF128, a genome-scale metabolic model of Enterococcus faecium LCT EF128, version 2.01. It holds 167 reactions and 126 genes.

1. Demand for ATP, Cytosolic (DM_atp_c_)
   ATP + H2O → ADP + H+ + phosphate  (cytosol)

2. DNA replication (dreplication)
   → DNA replication  (cytosol)
   Genes: Y7G_RS0100205 and Y7G_RS0107380 and Y7G_RS0109500 and unknown gene and (Y7G_RS0104980 or Y7G_RS0108590) and Y7G_RS0107865 and Y7G_RS0105300 and Y7G_RS0107860 and (Y7G_RS0108125 or WP_002296973.1) and Y7G_RS0108045 and Y7G_RS0100210 and (WP_002333197.1 or Y7G_RS0100230) and Y7G_RS0100735 and Y7G_RS0105550 and Y7G_RS0105295 and (WP_002288411.1 or Y7G_RS0107910) and unknown gene and Y7G_RS0109475 and (dnaG or Y7G_RS0108160) and (WP_002295626.1 or ssb or Y7G_RS0112665 or Y7G_RS0100240) and Y7G_RS0111645 and (gyrB or Y7G_RS0100225) and Y7G_RS0108120

3. Protein biosynthesis (pbiosynthesis)
   → Protein biosynthesis  (cytosol)
   Genes: (Y7G_RS0110830 or Y7G_RS0104795) and Y7G_RS0111000 and Y7G_RS0104940 and Y7G_RS0100570 and Y7G_RS0100520 and Y7G_RS0100500 and Y7G_RS0111005 and Y7G_RS0109160 and Y7G_RS0108565 and Y7G_RS0100130 and Y7G_RS0100535 and Y7G_RS0100610 and (fmt or Y7G_RS0111635) and Y7G_RS0100490 and Y7G_RS0101010 and Y7G_RS0100525 and Y7G_RS0100600 and Y7G_RS0100515 and Y7G_RS0100575 and Y7G_RS0104490 and Y7G_RS0104920 and Y7G_RS0100580 and Y7G_RS0100605 and Y7G_RS0110785 and Y7G_RS0100565 and Y7G_RS0111505 and Y7G_RS0104285 and Y7G_RS0100485 and Y7G_RS0100620 and Y7G_RS0104465 and Y7G_RS0100465 and Y7G_RS0100675 and Y7G_RS0100235 and Y7G_RS0105310 and Y7G_RS0105305 and Y7G_RS0100245 and Y7G_RS0106890 and Y7G_RS0107375 and Y7G_RS0110140 and Y7G_RS0109560 and Y7G_RS0108625 and Y7G_RS0104095 and Y7G_RS0110790 and Y7G_RS0101345 and Y7G_RS0100530 and Y7G_RS0100460 and Y7G_RS0107155 and Y7G_RS0111445 and Y7G_RS0101955 and Y7G_RS0112015 and Y7G_RS0111815 and Y7G_RS0105315 and Y7G_RS0109685 and Y7G_RS0104050 and Y7G_RS0111805 and Y7G_RS0100555 and Y7G_RS0107165 and Y7G_RS0107160 and Y7G_RS0100540 and Y7G_RS0100560 and Y7G_RS0100870 and Y7G_RS0109340 and unknown gene and Y7G_RS0110780 and Y7G_RS0100545 and Y7G_RS0100255 and (Y7G_RS0100550 or Y7G_RS0101120) and Y7G_RS0100505 and Y7G_RS0100510 and Y7G_RS0101340 and Y7G_RS0104100 and Y7G_RS0112010 and Y7G_RS0100495 and Y7G_RS0109350 and Y7G_RS0100480 and Y7G_RS0100200 and (tilS or Y7G_RS0111530)

4. RNA transcription (rtranscription)
   → RNA transcription  (cytosol)
   Genes: (Y7G_RS0100730 or rnc or E6A31_RS12735) and (rnpA or Y7G_RS0100195) and unknown gene and Y7G_RS0112095 and Y7G_RS0110620 and Y7G_RS0108015 and Y7G_RS0100615 and (Y7G_RS0108155 or rpoD) and Y7G_RS0110625 and Y7G_RS0104990 and Y7G_RS0104485 and (Y7G_RS0104570 or Y7G_RS0112100) and unknown gene

Boundary reactions, cytosol, leaves the system: 2-(Hydroxymethyl)phenol; 4-Hydroxy-benzyl alcohol; 5-deoxyribose; Hydroquinone; Sodium; teichuronic acid (GlcA + GalNac, 45 repeating unit).

Boundary reactions, cytosol, both ways: 4,5-dihydroxy-2,3-pentanedione; Produced biomass; Peptidoglycan polymer (n-1 subunits).

Boundary reactions, extracellular space, both ways: 1,2-Diacyl-sn-glycerol (dioctadecanoyl, n-C18:0); 1,5-Diaminopentane; 2-Oxobutanoate; L-dopa; 4-Aminobutanoate; 4-Amino-5-hydroxymethyl-2-methylpyrimidine; 7-Aminoclonazepam; chenodeoxycholate; Acetate; Acetaldehyde; N-acetyl-D-glucosamine; (R)-Acetoin; Adenosine; Adenosylcobalamin; D-alanine; L-alanine; L-alanyl-L-aspartate; L-alanyl-L-glutamine; L-alanyl-L-glutamate; L-alanylglycine; L-alanyl-L-histidine; L-alanyl-L-leucine; L-alanyl-L-threonine; 7-Amino Nitrozepam; L-arabinose; Arabinotriose; Arbutin; L-arginine; Arsenobetaine; Biotin; calcium(2+); Cadmium; cellobiose; L-cysteinylglycine; Chloramphenicol; Choline; Cholate; Choline sulfate; Chloride; Carbon dioxide; Co2+; L-Carnitine; crotonobetaine; Cu2+; Clonazepam; deoxycholic acid; Dextrin; Gemcitabine; 2,2-Difluorodeoxyuridine; glycochenodeoxycholate; 1,4-Dihydroxy-2-naphthoate; Dopamine; 2-deoxy-D-ribose; Ethanol; Fe2+; Fe3+; Ferrichrome; Folate; Formate; D-Fructose; D-Galactose; galactitol; D-Glucosamine; gamma-butyrobetaine; glycocholate; D-glucose; L-glutamine; L-glutamate; Glycine; Glycyl-L-asparagine; Glycyl-L-aspartate; glycine betaine; Glycerol; Gly-Cys; Glycyl-L-glutamine; Glycyl-L-glutamate; Glycylleucine; Glycyl-L-methionine; Glycylphenylalanine; Glycylproline; Glycyl-L-tyrosine; proton; Water; Hg2+; L-histidine; Hypoxanthine; L-isoleucine; potassium; Kestose (2 fru, 1 glc inulin-type fructo-oligosaccharide); Kestopentaose (4 fru, 1 glc inulin-type fructo-oligosaccharide); Kestotetraose (3 fru, 1 glc inulin-type fructo-oligosaccharide); D-lactate; L-lactate; Lactulose; Lactose; L-leucine; L-lysine; Maltose; Maltohexaose; maltotriose; D-Mannose; mannotriose (beta-1,4); D-Methionine; L-methionine; L-methionyl-L-alanine; L-methionine-R-sulfoxide; L-Methionine Sulfoxide; magnesium; Mn2+; D-Mannitol; Menaquinone 7; Menaquinone 8; Sodium; Nicotinate; Nitrosochloramphenicol; Ammonium; Nitrite; Nitrazepam, Benzalin, Neozepam; O2; Ornithine; Lead; Protoheme; hydrogenphosphate; (R)-Pantothenate; L-proline; Putrescine; Ubiquinone-8; D-ribose; Riboflavin; Salicin; D-glucitol; D-serine; L-serine; Siroheme; sulfate; Spermidine; Stachyose; Succinate; Sucrose; Taurine; taurocholate; taurochenodeoxycholate; Taurodeoxycholic acid; Thiamin; L-threonine; Trehalose; L-tryptophan; Tyramine; L-tyrosine; uracil.

Boundary reactions, extracellular space, both ways: L-valine; Xanthine; aldehydo-D-xylose; Zinc.

Genes: Y7G_RS0100205, Y7G_RS0107380, Y7G_RS0109500, Y7G_RS0104980, Y7G_RS0108590, Y7G_RS0107865, Y7G_RS0105300, Y7G_RS0107860, Y7G_RS0108125, WP_002296973.1, Y7G_RS0108045, Y7G_RS0100210, WP_002333197.1, Y7G_RS0100230, Y7G_RS0100735, Y7G_RS0105550, Y7G_RS0105295, WP_002288411.1, Y7G_RS0107910, Y7G_RS0109475, dnaG, Y7G_RS0108160, WP_002295626.1, ssb, Y7G_RS0112665, Y7G_RS0100240, Y7G_RS0111645, gyrB, Y7G_RS0100225, Y7G_RS0108120, Y7G_RS0110830, Y7G_RS0104795, Y7G_RS0111000, Y7G_RS0104940, Y7G_RS0100570, Y7G_RS0100520, Y7G_RS0100500, Y7G_RS0111005, Y7G_RS0109160, Y7G_RS0108565, Y7G_RS0100130, Y7G_RS0100535, Y7G_RS0100610, fmt, Y7G_RS0111635, Y7G_RS0100490, Y7G_RS0101010, Y7G_RS0100525, Y7G_RS0100600, Y7G_RS0100515, Y7G_RS0100575, Y7G_RS0104490, Y7G_RS0104920, Y7G_RS0100580, Y7G_RS0100605, Y7G_RS0110785, Y7G_RS0100565, Y7G_RS0111505, Y7G_RS0104285, Y7G_RS0100485, Y7G_RS0100620, Y7G_RS0104465, Y7G_RS0100465, Y7G_RS0100675, Y7G_RS0100235, Y7G_RS0105310, Y7G_RS0105305, Y7G_RS0100245, Y7G_RS0106890, Y7G_RS0107375, Y7G_RS0110140, Y7G_RS0109560, Y7G_RS0108625, Y7G_RS0104095, Y7G_RS0110790, Y7G_RS0101345, Y7G_RS0100530, Y7G_RS0100460, Y7G_RS0107155, Y7G_RS0111445, Y7G_RS0101955, Y7G_RS0112015, Y7G_RS0111815, Y7G_RS0105315, Y7G_RS0109685, Y7G_RS0104050, Y7G_RS0111805, Y7G_RS0100555, Y7G_RS0107165, Y7G_RS0107160, Y7G_RS0100540, Y7G_RS0100560, Y7G_RS0100870, Y7G_RS0109340, Y7G_RS0110780, Y7G_RS0100545, Y7G_RS0100255, Y7G_RS0100550, Y7G_RS0101120, Y7G_RS0100505, Y7G_RS0100510, Y7G_RS0101340, Y7G_RS0104100, Y7G_RS0112010, Y7G_RS0100495, Y7G_RS0109350, Y7G_RS0100480, Y7G_RS0100200, tilS, Y7G_RS0111530, Y7G_RS0100730, rnc, E6A31_RS12735, rnpA, Y7G_RS0100195, Y7G_RS0112095, Y7G_RS0110620, Y7G_RS0108015, Y7G_RS0100615, Y7G_RS0108155, rpoD, Y7G_RS0110625, Y7G_RS0104990, Y7G_RS0104485, Y7G_RS0104570, Y7G_RS0112100